Sulfur cycle - Oxynema aestuarii
KEGG pathway oxy01320
Organism: Oxynema aestuarii (Prokaryotes > Bacteria > Cyanobacteriota > Oxynema)
Derived from the reference map by orthology, which does not show that the pathway is active here.
Class: Pathway map

Sulfur is one of the six most common chemical elements CHNOPS that constitute living organisms. This map shows a biogeochemical cycle of sulfur compounds and how different microorganisms are responsible for chemical transformations under different environments including atmospheric, hydrospheric and lithospheric environments. Details of chemical reactions and responsible enzymes are shown in map00920 for Sulfur metabolism. Here chemical transformations are represented by KEGG modules, including sulfur reduction from elemental sulfur to hydrogen sulfide by sulfur-reducing bacteria and archaea, sulfide oxidation from hydrogen sulfide to elemental sulfur by sulfur-oxidizing phototrophs, sulfur oxidataion from thiosulfate to sulfate by sulfur-oxidizing chemotrophs, dissimilatory sulfate reduction by sulfate-reducing bacteria and archaea, and assimilatory sulfate reduction by both prokaryotes and eukaryotes excluding animals.

Assimilatory sulfate reduction, sulfate => H2S (module M00176, complete in this genome)
Step 1: Sulfate => Adenylyl sulfate. ATP + Sulfate <=> Diphosphate + Adenylyl sulfate (R00529, EC 2.7.7.4). Catalysed by sulfate adenylyltransferase: sat (HCG48_09145).
Step 2: Adenylyl sulfate => 3'-Phosphoadenylyl sulfate. ATP + Adenylyl sulfate <=> ADP + 3'-Phosphoadenylyl sulfate (R00509, EC 2.7.1.25). Catalysed by adenylylsulfate kinase: cysC (HCG48_09130).
Step 3: 3'-Phosphoadenylyl sulfate => Sulfite. Thioredoxin + 3'-Phosphoadenylyl sulfate <=> Thioredoxin disulfide + Sulfite + Adenosine 3',5'-bisphosphate (R02021, EC 1.8.4.8). Catalysed by phosphoadenosine phosphosulfate reductase: cysH (HCG48_15625).
Step 4: Sulfite => Hydrogen sulfide. Hydrogen sulfide + 6 Oxidized ferredoxin + 3 H2O <=> Sulfite + 6 Reduced ferredoxin + 6 H+ (R00859, EC 1.8.7.1). Catalysed by sulfite reductase (ferredoxin): sir (HCG48_09300).

Further reactions
  Hydrogen sulfide => L-Cysteine. O-Acetyl-L-serine + Hydrogen sulfide <=> L-Cysteine + Acetate (R00897, EC 2.5.1.47). Catalysed by cysteine synthase: cysK (HCG48_03190), cysK (HCG48_13665).

Modules complete in this genome
  Cysteine biosynthesis, serine => cysteine (M00021)
  Assimilatory sulfate reduction, sulfate => H2S (M00176)
